One subsystem of AGORA 1.03 Acinetobacter junii SH205, a genome-scale metabolic model of Acinetobacter junii SH205: 17 reactions and 9 genes.

1. 8-amino-7-oxononanoate synthase, EC 2.3.1.47
   L-alanine + H+ + Pimeloyl-CoA ⇌ 8-Amino-7-oxononanoate + CO2 + CoA  (cytosol)
   Genes: 575587.3.peg.1629

2. adenosylmethionine-8-amino-7-oxononanoate transaminase, EC 2.6.1.62
   8-Amino-7-oxononanoate + S-Adenosyl-L-methionine ⇌ S-Adenosyl-4-methylthio-2-oxobutanoate + 7,8-Diaminononanoate  (cytosol)
   Genes: 575587.3.peg.1630

3. dethiobiotin synthase, EC 6.3.3.3
   ATP + CO2 + 7,8-Diaminononanoate → ADP + Dethiobiotin + 3 H+ + phosphate  (cytosol)
   Genes: 575587.3.peg.1627

4. Biotin synthase, EC 2.8.1.6
   S-Adenosyl-L-methionine + Dethiobiotin + Sulfur → Biotin + 5-Deoxyadenosine + H+ + L-methionine  (cytosol)
   Genes: 575587.3.peg.1047

5. 8-amino-7-oxononanoate synthase (pimeloyl-ACP), EC 2.3.1.47
   L-alanine + H+ + Pimeloyl-ACP ⇌ 8-Amino-7-oxononanoate + acyl carrier protein + CO2  (cytosol)
   Genes: 575587.3.peg.1629

6. biotin-[acetyl-CoA-carboxylase] ligase, irreversible
   Biotinyl-5-AMP + Diphosphate → ATP + Biotin + H+  (cytosol)
   Genes: 575587.3.peg.1642

7. biotin-carboxyl-carrier-protein:carbon-dioxide ligase (ADP-forming)
   Holocarboxylase (biotin covalent bound to Lys residue of apoC) + ATP + Bicarbonate → ADP + Carboxybiotin-carboxyl-carrier protein + H+ + phosphate  (cytosol)
   Genes: 575587.3.peg.1642 and 575587.3.peg.984 and 575587.3.peg.985

8. Malonyl-CoA methyltransferase BioC
   S-Adenosyl-L-methionine + Malonyl-CoA → S-Adenosyl-L-homocysteine + Malonyl-CoA methyl ester  (cytosol)

9. Malonyl-CoA condensation catalyzed by FabH
   H+ + Malonyl-[acyl-carrier protein] + Malonyl-CoA methyl ester → 3-ketoglutaryl-ACP methyl ester + CO2 + CoA  (cytosol)
   Genes: 575587.3.peg.1628

10. 3-ketoacyl-ACP-reductase (FabG)
   3-ketoglutaryl-ACP methyl ester + H+ + NADPH → 3-hydroxyglutaryl-ACP methyl ester + NADP+  (cytosol)
   Genes: 575587.3.peg.1628

11. 3-hydroxyacyl-ACP-dehydratase (FabZ)
   3-hydroxyglutaryl-ACP methyl ester → Enoylglutaryl-ACP methyl ester + H2O  (cytosol)
   Genes: 575587.3.peg.1628

12. Enoyl-ACP-reductase (FabI)
   Enoylglutaryl-ACP methyl ester + H+ + NADPH → Glutaryl-ACP methyl ester + NADP+  (cytosol)
   Genes: 575587.3.peg.1628

13. Glutaryl-ACP condensation catalyzed by FabB or FabF
   Glutaryl-ACP methyl ester + H+ + Malonyl-[acyl-carrier protein] → 3-ketopimeloyl-ACP methyl ester + acyl carrier protein + CO2  (cytosol)
   Genes: 575587.3.peg.1628

14. 3-ketoacyl-ACP-reductase (FabG)
   3-ketopimeloyl-ACP methyl ester + H+ + NADPH → 3-hydroxypimeloyl-ACP methyl ester + NADP+  (cytosol)
   Genes: 575587.3.peg.1628

15. 3-hydroxyacyl-ACP-dehydratase (FabZ)
   3-hydroxypimeloyl-ACP methyl ester → Enoylpimeloyl-ACP methyl ester + H2O  (cytosol)
   Genes: 575587.3.peg.1628

16. Enoyl-ACP-reductase (FabI)
   Enoylpimeloyl-ACP methyl ester + H+ + NADPH → NADP+ + Pimeloyl-ACP methyl ester  (cytosol)
   Genes: 575587.3.peg.1628

17. Cleavage of ester from pimeloyl-ACP methyl ester (BioH)
   H2O + Pimeloyl-ACP methyl ester → H+ + methanol + Pimeloyl-ACP  (cytosol)
   Genes: 575587.3.peg.1631

Subsystem: Biotin metabolism